AGORA2 Staphylococcus aureus subsp aureus 21178: genome-scale metabolic model of Staphylococcus aureus subsp aureus 21178 (version 2.01)
AGORA2 reconstructs the metabolism of human-associated microbes: drafts from KBase/ModelSEED refined with the DEMETER pipeline (Heinken et al. 2023, PMID 36658342).

The model has 1409 reactions, 1176 metabolites and 840 genes. Metabolites by compartment: cytosol 1007, extracellular space 169.

Subsystems (reactions, genes):
- Transport, extracellular: 188, 146
- Exchange/demand reaction: 186, 114
- Glycerophospholipid metabolism: 161, 22
- Fatty acid synthesis: 124, 10
- Cell wall biosynthesis: 74, 32
- Nucleotide interconversion: 67, 34
- Valine, leucine, and isoleucine metabolism: 34, 26
- Glycolysis/gluconeogenesis: 33, 35
- Ubiquinone and other terpenoid-quinone biosynthesis: 24, 11
- Arginine and proline metabolism: 24, 25
- Folate metabolism: 24, 20
- Pyrimidine synthesis: 23, 14
- Pyruvate metabolism: 22, 27
- Glycine, serine, alanine, and threonine metabolism: 22, 22
- Citric acid cycle: 21, 21
- Pentose phosphate pathway: 20, 19
- Methionine and cysteine metabolism: 19, 21
- Peptide metabolism: 18, 3
- Histidine metabolism: 17, 16
- Reactions with no subsystem: 15, 21
- Vitamin B2 metabolism: 14, 13
- Aminosugar metabolism: 13, 16
- Vitamin B12 metabolism: 11, 3
- CoA synthesis: 11, 11
- Purine synthesis: 11, 12
- Phenylalanine metabolism: 11, 11
- Purine catabolism: 10, 9
- Heme synthesis: 10, 10
- Pyrimidine catabolism: 10, 4
- NAD metabolism: 10, 8
- Galactose metabolism: 9, 6
- Tryptophan metabolism: 9, 14
- Fatty acid oxidation: 9, 8
- Thiamine metabolism: 9, 9
- Lysine metabolism: 8, 10
- Alanine and aspartate metabolism: 8, 8
- Drug metabolism: 7, 4
- Glutamate metabolism: 7, 8
- Terpenoid backbone biosynthesis: 7, 5
- Glyoxylate and dicarboxylate metabolism: 7, 8
- Glutathione metabolism: 6, 4
- Urea cycle: 6, 7
- Cholesterol metabolism: 6, 5
- Fructose and mannose metabolism: 6, 6
- Propanoate metabolism: 5, 7
- Butanoate metabolism: 5, 5
- Biotin metabolism: 5, 6
- Squalene and cholesterol synthesis: 5, 5
- Starch and sucrose metabolism: 5, 4
- Unassigned: 5, 4
- Beta-alanine metabolism: 4, 3
- Nucleotide salvage pathway: 4, 4
- Vitamin B6 metabolism: 3, 4
- Pentose and glucuronate interconversions: 3, 3
- Tetrahydrobiopterin metabolism: 3, 2
- Naphthalene degradation: 3, 1
- Inositol phosphate metabolism: 3, 1
- Tyrosine metabolism: 3, 4
- ROS detoxification: 3, 8
- Polycyclic aromatic hydrocarbon degradation: 2, 1
- Aminobenzoate degradation: 2, 2
- Methane metabolism: 2, 2
- Oxidative phosphorylation: 2, 5
- tRNA Charging: 2, 2
- Nitrogen metabolism: 2, 1
- Sulfur metabolism: 2, 4
- Benzoate degradation: 1, 1
- Miscellaneous: 1, 0
- Selenoamino acid metabolism: 1, 1
- Lipoate metabolism: 1, 2
- Others: 1, 1